SRR9220557.asm1 (Gibbons-Lab/2021_microbiome_course_data): Transport, Outer Membrane Porin
Organism: an organism or community that the file does not name
68 reactions and 1 gene.
The model file names no subsystems; reactions are grouped by the subsystem or pathway that their identifiers have in BiGG, VMH, KEGG or MetaCyc, so a group may be only a fragment of its pathway.

1. 3AMP transport via diffusion (extracellular to periplasm) (3AMPtex)
   3 AMP [extracellular space] <-> 3 AMP [periplasm]
   MetaNetX MNXR94857

2. 3CMP transport via diffusion (extracellular to periplasm) (3CMPtex)
   3 CMP [extracellular space] <-> 3 CMP [periplasm]
   MetaNetX MNXR94861

3. 3GMP transport via diffusion (extracellular to periplasm) (3GMPtex)
   Guanosine 3 phosphate [extracellular space] <-> Guanosine 3 phosphate [periplasm]
   MetaNetX MNXR94868

4. 3UMP transport via diffusion (extracellular to periplasm) (3UMPtex)
   3 UMP [extracellular space] <-> 3 UMP [periplasm]
   MetaNetX MNXR94983

5. LalaDgluMdapDala (pentapeptide) transport via diffusion (extracellular to periplasm) (4PEPTtex)
   L-alanine-D-glutamate-meso-2,6-diaminoheptanedioate-D-alanine [extracellular space] <-> L-alanine-D-glutamate-meso-2,6-diaminoheptanedioate-D-alanine [periplasm]
   MetaNetX MNXR95051

6. 4-aminobutyrate transport via diffusion (extracellular to periplasm) (ABUTtex)
   4-Aminobutanoate [extracellular space] <-> 4-Aminobutanoate [periplasm]
   Rhea 35035, 35036; MetaNetX MNXR94993

7. N-Acetyl-D-glucosamine transport via diffusion (extracellular to periplasm) (ACGAtex)
   N-Acetyl-D-glucosamine [extracellular space] <-> N-Acetyl-D-glucosamine [periplasm]
   MetaNetX MNXR95252

8. Adenine transport via diffusion (extracellular to periplasm) (ADEtex)
   Adenine [extracellular space] <-> Adenine [periplasm]
   MetaNetX MNXR95445

9. Alpha-ketoglutarate transport via diffusion (extracellular to periplasm) (AKGtex)
   2-Oxoglutarate [extracellular space] <-> 2-Oxoglutarate [periplasm]
   MetaNetX MNXR95663

10. D-alanyl-D-alanine (DalaDala) transport via diffusion (extracellular to periplasm) (ALAALAtex)
   D-Alanyl-D-alanine [extracellular space] <-> D-Alanyl-D-alanine [periplasm]
   MetaNetX MNXR95679

11. L-alanine transport via diffusion (extracellular to periplasm) (ALAtex)
   L-Alanine [extracellular space] <-> L-Alanine [periplasm]
   MetaNetX MNXR95706

12. GlcNAc-anhMurNAc transport via diffusion (extracellular to periplasm) (ANHGMtex)
   N-Acetyl-D-glucosamine(anhydrous)N-Acetylmuramic acid [extracellular space] <-> N-Acetyl-D-glucosamine(anhydrous)N-Acetylmuramic acid [periplasm]
   MetaNetX MNXR95839

13. Arbutin transport via diffusion (extracellular to periplasm) (ARBTtex)
   Arbutin [extracellular space] -> Arbutin [periplasm]
   Rhea 35023, 35024; MetaNetX MNXR95933

14. L-arginine transport via diffusion (extracellular to periplasm) (ARGtex)
   L-Arginine [extracellular space] <-> L-Arginine [periplasm]
   Rhea 32143, 32144; MetaNetX MNXR95951

15. L-asparagine transport via diffusion (extracellular to periplasm) (ASNtex)
   L-Asparagine [extracellular space] <-> L-Asparagine [periplasm]
   MetaNetX MNXR96069

16. L-aspartate transport via diffusion (extracellular to periplasm) (ASPtex)
   L-Aspartate [extracellular space] <-> L-Aspartate [periplasm]
   MetaNetX MNXR96107

17. Beta-alanine transport via diffusion (extracellular to periplasm) (BALAtex)
   Beta-Alanine [extracellular space] <-> Beta-Alanine [periplasm]
   MetaNetX MNXR95682

18. Calcium (Ca+2) transport via diffusion (extracellular to periplasm) (CA2tex), EC 3.6.3.8
   Calcium [extracellular space] <-> Calcium [periplasm]
   Rhea 29671, 29672; MetaNetX MNXR96436

19. Cadmium (Cd+2) transport via diffusion (extracellular to periplasm) (CD2tex)
   Cadmium [extracellular space] <-> Cadmium [periplasm]
   Rhea 28707, 28708; MetaNetX MNXR96499

20. Citrate transport via diffusion (extracellular to periplasm) (CITtex)
   Citrate [extracellular space] <-> Citrate [periplasm]
   Rhea 33183, 33184; MetaNetX MNXR96756

21. Cellobiose transport transport via diffusion extracellular to periplasm (CLBtex)
   Cellobiose [extracellular space] <-> Cellobiose [periplasm]
   MetaNetX MNXR96760

22. CO2 transport via diffusion (extracellular to periplasm) (CO2tex)
   CO2 [extracellular space] <-> CO2 [periplasm]
   Genes: none (spontaneous)
   MetaNetX MNXR96810

23. Decanoate transport via diffusion (extracellular to periplasm) (DCAtex)
   Decanoate (n-C10:0) [extracellular space] <-> Decanoate (n-C10:0) [periplasm]
   MetaNetX MNXR97181

24. D-serine transport via diffusion (extracellular to periplasm) (DSERtex)
   D-Serine [extracellular space] <-> D-Serine [periplasm]
   Rhea 29455, 29456; MetaNetX MNXR97799

25. Ethanolamine transport via diffusion (extracellular) (ETHAtex)
   Ethanolamine [extracellular space] <-> Ethanolamine [periplasm]
   Rhea 32747, 32748; MetaNetX MNXR97974

26. Iron (II) transport via diffusion (extracellular to periplasm) (FE2tex)
   Fe2+ [extracellular space] <-> Fe2+ [periplasm]
   Rhea 28486, 28487; MetaNetX MNXR99505

27. Iron (III) transport via diffusion (extracellular to periplasm) (FE3tex)
   Iron (Fe3+) [extracellular space] <-> Iron (Fe3+) [periplasm]
   Rhea 34971, 34972; MetaNetX MNXR99522

28. D-fructose transport via diffusion (extracellular to periplasm) (FRUtex)
   D-Fructose [extracellular space] <-> D-Fructose [periplasm]
   MetaNetX MNXR99663

29. D-glucose 1-phosphate transport via diffusion (G1Ptex)
   D-Glucose 1-phosphate [extracellular space] <-> D-Glucose 1-phosphate [periplasm]
   MetaNetX MNXR99849

30. Glycero-3-phosphocholine transport via diffusion (extracellular to periplasm) (G3PCtex)
   Sn-Glycero-3-phosphocholine [extracellular space] <-> Sn-Glycero-3-phosphocholine [periplasm]
   Rhea 32911, 32912; MetaNetX MNXR99874

31. Glycero-3-phosphoethanolamine transport via diffusion (extracellular to periplasm) (G3PEtex)
   Sn-Glycero-3-phosphoethanolamine [extracellular space] <-> Sn-Glycero-3-phosphoethanolamine [periplasm]
   MetaNetX MNXR99884

32. Glycerophoglycerol transport via diffusion (extracellular to periplasm) (G3PGtex)
   Glycerophosphoglycerol [extracellular space] <-> Glycerophosphoglycerol [periplasm]
   MetaNetX MNXR99886

33. Glycero-3-phospho-1-inositol transport via diffusion (extracellular to periplasm) (G3PItex)
   Sn-Glycero-3-phospho-1-inositol [extracellular space] <-> Sn-Glycero-3-phospho-1-inositol [periplasm]
   Rhea 32915, 32916; MetaNetX MNXR99888

34. L-glutamine transport via diffusion (extracellular to periplasm) (GLNtex)
   L-Glutamine [extracellular space] <-> L-Glutamine [periplasm]
   MetaNetX MNXR100259

35. Glycine betaine transport via diffusion (extracellular to periplasm) (GLYBtex)
   Glycine betaine [extracellular space] <-> Glycine betaine [periplasm]
   Rhea 28943, 28944; MetaNetX MNXR100317

36. H2O transport via diffusion (extracellular to periplasm) (H2Otex)
   H2O [extracellular space] <-> H2O [periplasm]
   Genes: none (spontaneous)
   Rhea 29667, 29668; MetaNetX MNXR98641

37. L-histidine transport via diffusion (extracellular to periplasm) (HIStex)
   L-Histidine [extracellular space] <-> L-Histidine [periplasm]
   MetaNetX MNXR100649

38. Hexanoate transport via diffusion (extracellular to periplasm) (HXAtex)
   Hexanoate (n-C6:0) [extracellular space] <-> Hexanoate (n-C6:0) [periplasm]
   MetaNetX MNXR100750

39. L-isoleucine transport via diffusion (extracellular to periplasm) (ILEtex)
   L-Isoleucine [extracellular space] <-> L-Isoleucine [periplasm]
   MetaNetX MNXR100824

40. L-leucine transport via diffusion (extracellular to periplasm) (LEUtex)
   L-Leucine [extracellular space] <-> L-Leucine [periplasm]
   MetaNetX MNXR101057

41. L-lysine transport via diffusion (extracellular to periplasm) (LYStex)
   L-Lysine [extracellular space] <-> L-Lysine [periplasm]
   MetaNetX MNXR101269

42. Melibiose transport via diffusion (extracellular to periplasm) (MELIBtex)
   Melibiose [extracellular space] <-> Melibiose [periplasm]
   MetaNetX MNXR138589

43. Methanol transport via diffusion (extracellular to periplasm) (MEOHtex)
   Methanol [extracellular space] <-> Methanol [periplasm]
   Genes: none (spontaneous)
   Rhea 34871, 34872; MetaNetX MNXR101464

44. D-methionine transport via diffusion (extracellular to periplasm) (METDtex)
   D-Methionine [extracellular space] <-> D-Methionine [periplasm]
   Rhea 34911, 34912; MetaNetX MNXR101473

45. L-methionine transport via diffusion (extracellular to periplasm) (METtex)
   L-Methionine [extracellular space] <-> L-Methionine [periplasm]
   MetaNetX MNXR101493

46. Magnesium (Mg+2) transport via diffusion (extracellular to periplasm) (MG2tex)
   Magnesium [extracellular space] <-> Magnesium [periplasm]
   Rhea 29827, 29828; MetaNetX MNXR101507

47. S-methyl-L-methionine transport via diffusion (extracellular to periplasm) (MMETtex)
   S-Methyl-L-methionine [extracellular space] <-> S-Methyl-L-methionine [periplasm]
   MetaNetX MNXR101659

48. Ammonia transport via diffusion (extracellular to periplasm) (NH4tex)
   Ammonium [extracellular space] <-> Ammonium [periplasm]
   Genes: none (spontaneous)
   Rhea 28747, 28748; MetaNetX MNXR101950

49. Nickel transport via diffusion (extracellular to periplasm) (NI2tex)
   Nickel [extracellular space] <-> Nickel [periplasm]
   Rhea 29831, 29832; MetaNetX MNXR101958

50. Nitrite transport via diffusion (extracellular to periplasm) (NO2tex)
   Nitrite [extracellular space] <-> Nitrite [periplasm]
   Rhea 28983, 28984; MetaNetX MNXR101912

51. Oxygen transport via diffusion (extracellular to periplasm) (O2tex)
   O2 [extracellular space] <-> O2 [periplasm]
   Genes: none (spontaneous)
   MetaNetX MNXR102090

52. Octanoate transport via diffusion (extracellular to periplasm) (OCTAtex)
   Octanoate (n-C8:0) [extracellular space] <-> Octanoate (n-C8:0) [periplasm]
   Rhea 29759, 29760; MetaNetX MNXR99126

53. Ornithine transport via diffusion (extracellular to periplasm) (ORNtex)
   Ornithine [extracellular space] <-> Ornithine [periplasm]
   MetaNetX MNXR102223

54. Phenethylacetaldehyde transport via diffusion (extracellular to periplasm) (PACALDtex)
   Phenylacetaldehyde [extracellular space] <-> Phenylacetaldehyde [periplasm]
   MetaNetX MNXR102312

55. Phenethylamine transport via diffusion (extracellular to periplasm) (PEAMNtex)
   Phenethylamine [extracellular space] <-> Phenethylamine [periplasm]
   Rhea 29743, 29744; MetaNetX MNXR102462

56. Propionate transport via diffusion (PPAtex)
   Propionate (n-C3:0) [extracellular space] <-> Propionate (n-C3:0) [periplasm]
   MetaNetX MNXR103094

57. L-proline transport via diffusion (extracellular to periplasm) (PROtex)
   L-Proline [extracellular space] <-> L-Proline [periplasm]
   MetaNetX MNXR103213

58. Phospho-L-serine transport via diffusion (extracellular to periplasm) (PSERtex)
   O-Phospho-L-serine [extracellular space] <-> O-Phospho-L-serine [periplasm]
   MetaNetX MNXR103246

59. Ribose 5-phosphate transport via diffusion (extracellular to periplasm) (R5Ptex)
   Alpha-D-Ribose 5-phosphate [extracellular space] <-> Alpha-D-Ribose 5-phosphate [periplasm]
   MetaNetX MNXR103411

60. Raffinose transport transport via diffusion extracellular to periplasm (RAFFtex)
   Raffinose [extracellular space] <-> Raffinose [periplasm]
   MetaNetX MNXR103418

61. Shikimate transport via diffusion (extracellular to periplasm) (SKMtex)
   Shikimate [extracellular space] <-> Shikimate [periplasm]
   MetaNetX MNXR104394

62. Sucrose transport transport via diffusion (extracellular to periplasm) (SUCRtex)
   Sucrose [extracellular space] <-> Sucrose [periplasm]
   MetaNetX MNXR104641

63. Sucrose transport via permease (SUCtpp)
   Sucrose [periplasm] -> Sucrose [cytosol]
   Genes: k141_13_406
   MetaNetX MNXR104641

64. Phospho-L-threonine transport via diffusion (extracellular to periplasm) (THRPtex)
   L-Threonine O-3-phosphate [extracellular space] <-> L-Threonine O-3-phosphate [periplasm]
   MetaNetX MNXR104845

65. UMP transport via diffusion (extracellular to periplasm) (UMPtex)
   UMP [extracellular space] <-> UMP [periplasm]
   Rhea 27926, 27927; MetaNetX MNXR105127

66. Uric acid transport (URATEtex)
   Urate [extracellular space] <-> Urate [periplasm]

67. Uracil transport via diffusion (extracellular to periplasm) (URAtex)
   Uracil [extracellular space] <-> Uracil [periplasm]
   Rhea 27318, 27319; MetaNetX MNXR105147

68. L-valine transport via diffusion (extracellular to periplasm) (VALtex)
   L-Valine [extracellular space] <-> L-Valine [periplasm]
   Rhea 29703, 29704; MetaNetX MNXR105190